AGORA2 Streptococcus thermophilus JIM 8232: Selenoamino acid metabolism
Organism: Streptococcus thermophilus JIM 8232
3 reactions and 3 genes.

reaction | equation | compartment | EC | gene rule | PMID
Cystathionine Gamma-Lyase | H2O + selenomethionine <-> 2-Oxobutanoate + Methaneselenol + Ammonium | cytosol | 4.4.1.1 | 1051074.3.898.peg | -
Se-Adenosylselenohomocysteine Hydrolase | H2O + Se-Adenosylselenohomocysteine -> Adenosine + Selenohomocysteine | cytosol | 3.3.1.1 | WP_002946999.1 | -
Selanocystathionine Beta-Synthase | Selenohomocysteine + L-serine -> H2O + Selenocystathionine | cytosol | 4.2.1.22 | STH8232_RS04570 | -